pyridoxal 5'-phosphate salvage I in Isoalcanivorax pacificus
Subsystem of Alcanivorax-pacificus (paromita98/RECONSTRUCTION-OF-GENOME-SCALE-METABOLIC-MODEL), a genome-scale metabolic model of Isoalcanivorax pacificus. It holds 5 reactions and 2 genes.

- H2O + O2 + Pyridoxamine phosphate => NH3 + H2O2 + Pyridoxal phosphate in the cytosol. Pyridoxamine-5'-phosphate:oxygen oxidoreductase (deaminating) (EC 1.4.3.5), no gene assigned.
- NAD + Pyridoxine phosphate <=> H+ + NADH + Pyridoxal phosphate in the cytosol. pyridoxine 5'-phosphate oxidase (anaerboic (EC 1.4.3.5), no gene assigned.
- O2 + Pyridoxine phosphate => H2O2 + Pyridoxal phosphate in the cytosol. Pyridoxine 5-phosphate:oxygen oxidoreductase (deaminating) (EC 1.4.3.5), no gene assigned.
- H2O + O2 + PM => NH3 + H2O2 + Pyridoxal in the cytosol. Pyridoxamine:oxygen oxidoreductase (deaminating) (EC 1.4.3.5), no gene assigned.
- O2 + Pyridoxol => H2O2 + Pyridoxal in the cytosol. Pyridoxine:oxygen oxidoreductase (deaminating) (EC 1.1.3.12), encoded by NZ_CP004387_1_2574997_2573390 or NZ_CP004387_1_913642_912062.

Genes: NZ_CP004387_1_2574997_2573390, NZ_CP004387_1_913642_912062